A KEGG organism pathway
Organism: Cellvibrio sp. KY-YJ-3 (Prokaryotes > Bacteria > other Gammaproteobacteria > Cellvibrio)
Genes are placed on KEGG's reference pathway by orthology. The organism may not use every step.

## Reactions
L-Tyrosine <=> 3-(4-Hydroxyphenyl)pyruvate. L-Tyrosine + 2-Oxoglutarate <=> 3-(4-Hydroxyphenyl)pyruvate + L-Glutamate (R00734, EC 2.6.1.1, 2.6.1.9). Catalysed by aspartate aminotransferase: D0B88_08920; histidinol-phosphate aminotransferase: D0B88_08875.
3-Fumarylpyruvate => Pyruvate + Fumarate. 3-Fumarylpyruvate + H2O <=> Fumarate + Pyruvate (R01085, EC 3.7.1.20). Catalysed by fumarylpyruvate hydrolase: D0B88_04925.
Succinate semialdehyde => Succinate. Succinate semialdehyde + NAD+ + H2O <=> Succinate + NADH + H+ (R00713, EC 1.2.1.16). Catalysed by succinate-semialdehyde dehydrogenase / glutarate-semialdehyde dehydrogenase: D0B88_11380.
Succinate semialdehyde => Succinate. Succinate semialdehyde + NADP+ + H2O <=> Succinate + NADPH + H+ (R00714, EC 1.2.1.16, 1.2.1.79). Catalysed by succinate-semialdehyde dehydrogenase / glutarate-semialdehyde dehydrogenase: D0B88_11380.
3,4-Dihydroxyphenylethyleneglycol <=> 3,4-Dihydroxymandelaldehyde. 3,4-Dihydroxyphenylethyleneglycol + NAD+ <=> 3,4-Dihydroxymandelaldehyde + NADH + H+ (R04880, EC 1.1.1.1). Catalysed by S-(hydroxymethyl)glutathione dehydrogenase / alcohol dehydrogenase: D0B88_02470.

This pathway is Tyrosine metabolism - Cellvibrio sp. KY-YJ-3.
KEGG pathway cek00350
Class: Metabolism > Amino acid metabolism
